De Novo Triacylglycerol Biosynthesis TG(18:3(9Z,12Z,15Z)/20:3(5Z,8Z,11Z)/22:0) (SMP0075911, PW076927)

Organism: Bos taurus
Category: Metabolic

Summary:
A triglyceride (TG, triacylglycerol, TAG, or triacylglyceride) is an ester derived from glycerol and three fatty acids. Triglycerides are the main constituents of body fat in humans and other animals, as well as vegetable fat. They are also present in the blood to enable the bidirectional transference of adipose fat and blood glucose from the liver, and are a major component of human skin oils (Wikipedia). De novo biosynthesis of triglycerides is also known as the phosphatidic acid pathway, and it is mainly associated with the liver and adipose tissue. All membrane-localized enzymes are coloured dark green in the image. First, dihydroxyacetone phosphate (or glycerone phosphate) from glycolysis is used by the cytosolic enzyme glycerol-3-phosphate dehydrogenase [NAD(+)] to synthesize sn-glycerol 3-phosphate. Second, the mitochondrial outer membrane enzyme glycerol-3-phosphate acyltransferase esterifies an acyl-group to the sn-1 position of sn-glycerol 3-phosphate to form 1-acyl-sn-glycerol 3-phosphate (lysophosphatidic acid or LPA). The next three steps are localized to the endoplasmic reticulum membrane. The enzyme 1-acyl-sn-glycerol-3-phosphate acyltransferase converts LPA into phosphatidic acid (1,2-diacyl-sn-glycerol 3-phosphate) by esterifying an acyl-group to the sn-2 position of the glycerol backbone. Next, magnesium-dependent phosphatidate phosphatase catalyzes the conversion of phosphatidic acid into diacylglycerol. Last, the enzyme diacylglycerol O-acyltransferase synthesizes triacylglycerol from diacylglycerol and a fatty acyl-CoA.

Proteins:
Glycerol-3-phosphate dehydrogenase [NAD(+)], cytoplasmic (GPD1, Q5EA88); Dihydroxyacetone phosphate acyltransferase (GNPAT, A4IF87); Lipin 1 (LPIN1, E1BPE8); Diacylglycerol O-acyltransferase 1 (DGAT1, Q8MK44); 1-acyl-sn-glycerol-3-phosphate acyltransferase alpha (AGPAT1, Q95JH2)

Metabolites:
Coenzyme A; DG(18:3(9Z,12Z,15Z)/20:3(5Z,8Z,11Z)/0:0); Dihydroxyacetone phosphate; Docosanoyl-CoA; Glycerol 3-phosphate; Hydrogen Ion; LPA(18:3(9Z,12Z,15Z)/0:0); Meadoyl-CoA; NAD; NADH; PA(18:3(9Z,12Z,15Z)/20:3(5Z,8Z,11Z)); Phosphate; TG(18:3(9Z,12Z,15Z)/20:3(5Z,8Z,11Z)/22:0); Water; alpha-Linolenoyl-CoA

Steps:
1. NADH + Dihydroxyacetone phosphate + Hydrogen Ion => NAD + Glycerol 3-phosphate; enzyme: Glycerol-3-phosphate dehydrogenase [NAD(+)], cytoplasmic (GPD1)
2. alpha-Linolenoyl-CoA + Glycerol 3-phosphate => Coenzyme A + LPA(18:3(9Z,12Z,15Z)/0:0); enzyme: Dihydroxyacetone phosphate acyltransferase (GNPAT)
3. Transport: LPA(18:3(9Z,12Z,15Z)/0:0) [Mitochondrial Outer Membrane] => LPA(18:3(9Z,12Z,15Z)/0:0) [Endoplasmic Reticulum Membrane]
4. Meadoyl-CoA + LPA(18:3(9Z,12Z,15Z)/0:0) => Coenzyme A + PA(18:3(9Z,12Z,15Z)/20:3(5Z,8Z,11Z)); enzyme: 1-acyl-sn-glycerol-3-phosphate acyltransferase alpha (AGPAT1)
5. Water + PA(18:3(9Z,12Z,15Z)/20:3(5Z,8Z,11Z)) => DG(18:3(9Z,12Z,15Z)/20:3(5Z,8Z,11Z)/0:0) + Phosphate; enzyme: Lipin 1 (LPIN1)
6. DG(18:3(9Z,12Z,15Z)/20:3(5Z,8Z,11Z)/0:0) + Docosanoyl-CoA => Coenzyme A + TG(18:3(9Z,12Z,15Z)/20:3(5Z,8Z,11Z)/22:0); enzyme: Diacylglycerol O-acyltransferase 1 (DGAT1)

Linked pathways:
Glycolysis via Dihydroxyacetone phosphate